SRR9274862.asm1 (Gibbons-Lab/2021_microbiome_course_data): Lysine metabolism
Organism: an organism or community that the file does not name
3 reactions and 4 genes.
The model file names no subsystems; reactions are grouped by the subsystem or pathway that their identifiers have in BiGG, VMH, KEGG or MetaCyc, so a group may be only a fragment of its pathway.

reaction | equation | compartment | EC | gene rule | PMID
L-aminoadipate-semialdehyde dehydrogenase (NADH) | L 2 Aminoadipate 6 semialdehyde + H2O + NAD+ -> L 2 Aminoadipate + 2 H+ + NADH | cytosol | 1.2.1.31 | - | -
2 aminoadipate transaminase | 2 Oxoadipate + L-Glutamate <-> L 2 Aminoadipate + 2-Oxoglutarate | cytosol | 2.6.1.39 | k141_10_16 or k141_59_14 or k141_80_66 | -
Glutaryl-CoA synthetase | ATP + CoA + Glutarate -> ADP + Glutaryl-CoA mitochondria + Phosphate | cytosol | 6.2.1.6 | k141_57_6 | -

Genes: k141_10_16, k141_59_14, k141_80_66, k141_57_6